# Nitrogen metabolism - Streptococcus pneumoniae TCH8431/19A (serotype 19A)
KEGG pathway snc00910
Organism: Streptococcus pneumoniae TCH8431/19A (serotype 19A) (Prokaryotes > Bacteria > Bacilli > Streptococcus)
The steps and any description are KEGG's general ones. This genome's genes are matched to them by orthology.
Only part of this genome's gene assignments is listed here.
Class: Metabolism > Energy metabolism

Reactions
* Carbamoyl phosphate => Carbamate. ATP + Carbamate <=> ADP + Carbamoyl phosphate (R01395, EC 2.7.2.2). Catalysed by carbamate kinase: arcC (HMPREF0837_10152).
* Ammonia => L-Glutamine. ATP + L-Glutamate + Ammonia <=> ADP + Orthophosphate + L-Glutamine (R00253, EC 6.3.1.2). Catalysed by glutamine synthetase: glnA (HMPREF0837_10797).
* L-Glutamate <=> Ammonia. L-Glutamate + NADP+ + H2O <=> 2-Oxoglutarate + Ammonia + NADPH + H+ (R00248, EC 1.4.1.4). Catalysed by glutamate dehydrogenase (NADP+): HMPREF0837_11198.
* CO2 => HCO3-. HCO3- + H+ <=> CO2 + H2O (R10092, EC 4.2.1.1). Catalysed by carbonic anhydrase: cah (HMPREF0837_10313).
